F_ich_giusi (klamt-lab/SACA_calculations): Pyruvate metabolism
Organism: an organism or community that the file does not name
5 reactions and 4 genes.
The model file names no subsystems; reactions are grouped by the subsystem or pathway that their identifiers have in BiGG, VMH, KEGG or MetaCyc, so a group may be only a fragment of its pathway.

reaction | equation | compartment | EC | gene rule | PMID
ACKr: Acetate kinase | Acetate + ATP <-> Acetyl phosphate + ADP | cytosol | 2.7.2.15, 2.7.2.1 | ACETATEKINA-MONOMER | -
PTAr: Phosphotransacetylase | Acetyl-CoA + Phosphate <-> Acetyl phosphate + CoA | cytosol | 2.3.1.8 | PHOSACETYLTRANS-CPLX | -
ALCD2x: Alcohol dehydrogenase (ethanol) | Ethanol + NAD+ <-> Acetaldehyde + H+ + NADH | cytosol | 1.1.1.71, 1.1.1.1 | ADHE-CPLX | -
ACALD: Acetaldehyde dehydrogenase (acetylating) | Acetaldehyde + CoA + NAD+ <-> Acetyl-CoA + H+ + NADH | cytosol | 1.2.1.10 | ADHE-CPLX | -
LDH_D: D-lactate dehydrogenase | D-Lactate + NAD+ <-> H+ + NADH + Pyruvate | cytosol | 1.1.1.28 | CPLX0-8158 | -